Vitamin B2 metabolism in Bifidobacterium breve MCC 0305
Subsystem of AGORA2 Bifidobacterium breve MCC 0305, a genome-scale metabolic model of Bifidobacterium breve MCC 0305, version 2.01. It holds 5 reactions and 5 genes.

1. Ferroxidase (FERO), EC 1.16.3.1
   4 Fe2+ + 4 H+ + O2 -> 4 Fe3+ + 2 H2O  (cytosol)
   Genes: BBM0305_RS07185

2. GTP diphosphokinase (GTPDPK), EC 2.7.6.5
   ATP + GTP -> AMP + Guanosine 3-diphosphate 5-triphosphate + H+  (cytosol)
   Genes: BBM0305_RS07695 or BBM0305_RS07860

3. 5-Nucleotidase (dTMP) (NTD5_a), EC 3.1.3.35, 3.1.3.5, 3.1.3.89
   H2O + NMN -> phosphate + N-Ribosylnicotinamide  (cytosol)
   Genes: BBM0305_RS08640

4. Riboflavin Kinase (RBFK), EC 2.7.1.26
   ATP + Riboflavin -> ADP + FMN + H+  (cytosol)
   Genes: BBM0305_RS01355 and BBM0305_RS01355

5. FMN Adenylyltransferase (FMNAT), EC 2.7.7.2
   ATP + FMN + H+ -> FAD + Diphosphate  (cytosol)
   Genes: BBM0305_RS01355 and BBM0305_RS01355